GCA_001314995.1 (dienerlab/2026_strain_course): palmitoleate biosynthesis I (from (5Z)-dodec-5-enoate)
Organism: an organism or community that the file does not name
81 reactions and 12 genes.

1. Dodecanoyl-[acyl-carrier protein]:malonyl-CoA C-acyltransferase(decarboxylating, oxoacyl- and enoyl-reducing) (rxn05324_c0), EC 2.3.1.85, 2.3.1.86
   H+ + NADH + (2E)-Dodecenoyl-[acp] -> NAD + Dodecanoyl-ACP  (cytosol)
   Genes: CP012938_1_1616 or CP012938_1_2779 or CP012938_1_3602 or CP012938_1_3805

2. dodecanoyl-[acyl-carrier-protein]:malonyl-[acyl-carrier-protein] C-acyltransferase (decarboxylating) (rxn05345_c0), EC 2.3.1.85, 2.3.1.86
   H+ + Dodecanoyl-ACP + Malonyl-acyl-carrierprotein- -> CO2 + 3-oxotetradecanoyl-acp + ACP  (cytosol)
   Genes: CP012938_1_2779 or CP012938_1_3429 or CP012938_1_3602 or CP012938_1_3805 or CP012938_1_3885 or CP012938_1_4008 or CP012938_1_536

3. (3R)-3-Hydroxytetradecanoyl-[acyl-carrier-protein]:NADP+ oxidoreductase (rxn05342_c0), EC 2.3.1.85, 2.3.1.86
   NADP + HMA <-> H+ + NADPH + 3-oxotetradecanoyl-acp  (cytosol)
   Genes: CP012938_1_2779 or CP012938_1_3602 or CP012938_1_3805 or CP012938_1_4009

4. Dodecanoyl-[acyl-carrier-protein] hydrolase (rxn06556_c0), EC 3.1.2.21
   H2O + Dodecanoyl-ACP -> H+ + ACP + ddca  (cytosol)
   Genes: CP012938_1_2614 or CP012938_1_521

5. (3R)-3-Hydroxybutanoyl-[acyl-carrier-protein] hydro-lyase (rxn05329_c0), EC 4.2.1.59
   (R)-3-Hydroxybutanoyl-[acyl-carrier protein] -> H2O + But-2-enoyl-[acyl-carrier protein]  (cytosol)
   Genes: CP012938_1_4413

6. Butyryl-[acyl-carrier protein]:malonyl-CoA C-acyltransferase(decarboxylating, oxoacyl- and enoyl-reducing) (rxn05322_c0), EC 2.3.1.85, 2.3.1.86
   H+ + NADH + But-2-enoyl-[acyl-carrier protein] -> NAD + Butyryl-ACP  (cytosol)
   Genes: CP012938_1_1616 or CP012938_1_2779 or CP012938_1_3602 or CP012938_1_3805

7. butyryl-[acyl-carrier protein]:malonyl-[acyl-carrier-protein] C-acyltransferase (decarboxylating) (rxn05346_c0), EC 2.3.1.85, 2.3.1.86
   H+ + Butyryl-ACP + Malonyl-acyl-carrierprotein- -> CO2 + 3-Oxohexanoyl-[acp] + ACP  (cytosol)
   Genes: CP012938_1_2779 or CP012938_1_3429 or CP012938_1_3602 or CP012938_1_3805 or CP012938_1_3885 or CP012938_1_4008 or CP012938_1_536

8. (3R)-3-Hydroxyhexanoyl-[acyl-carrier-protein]:NADP+ oxidoreductase (rxn05337_c0), EC 2.3.1.85, 2.3.1.86
   NADP + D-3-Hydroxyhexanoyl-[acp] <-> H+ + NADPH + 3-Oxohexanoyl-[acp]  (cytosol)
   Genes: CP012938_1_2779 or CP012938_1_3602 or CP012938_1_3805 or CP012938_1_4009

9. 3-hydroxyacyl-[acyl-carrier-protein] dehydratase (n-C4:0) (rxn07981_c0), EC 4.2.1.59
   (R)-3-Hydroxyacyl-[acyl-carrier protein] <-> H2O + But-2-enoyl-[acyl-carrier protein]  (cytosol)
   Genes: CP012938_1_4413

10. (3R)-3-Hydroxybutanoyl-[acyl-carrier-protein] hydro-lyase (rxn05330_c0), EC 2.3.1.85, 2.3.1.86
   D-3-Hydroxyhexanoyl-[acp] <-> H2O + (2E)-Hexenoyl-[acp]  (cytosol)
   Genes: CP012938_1_2779 or CP012938_1_3602 or CP012938_1_3805 or CP012938_1_4413

11. Hexanoyl-[acyl-carrier protein]:malonyl-CoA C-acyltransferase(decarboxylating, oxoacyl- and enoyl-reducing) (rxn05326_c0), EC 2.3.1.85, 2.3.1.86
   H+ + NADH + (2E)-Hexenoyl-[acp] -> NAD + Hexanoyl-ACP  (cytosol)
   Genes: CP012938_1_1616 or CP012938_1_2779 or CP012938_1_3602 or CP012938_1_3805

12. hexanoyl-[acyl-carrier protein]:malonyl-[acyl-carrier-protein] C-acyltransferase (decarboxylating) (rxn05350_c0), EC 2.3.1.85, 2.3.1.86
   H+ + Hexanoyl-ACP + Malonyl-acyl-carrierprotein- -> CO2 + 3-oxooctanoyl-acp + ACP  (cytosol)
   Genes: CP012938_1_2779 or CP012938_1_3429 or CP012938_1_3602 or CP012938_1_3805 or CP012938_1_3885 or CP012938_1_4008 or CP012938_1_536

13. (3R)-3-Hydroxyoctanoyl-[acyl-carrier-protein]:NADP+ oxidoreductase (rxn05341_c0), EC 2.3.1.85, 2.3.1.86
   NADP + (R)-3-Hydroxyoctanoyl-[acyl-carrier protein] <-> H+ + NADPH + 3-oxooctanoyl-acp  (cytosol)
   Genes: CP012938_1_2779 or CP012938_1_3602 or CP012938_1_3805 or CP012938_1_4009

14. (3R)-3-Hydroxypalmitoyl-[acyl-carrier-protein] hydro-lyase (rxn05332_c0), EC 2.3.1.85, 2.3.1.86
   R-3-hydroxypalmitoyl-acyl-carrierprotein- <-> H2O + (2E)-Hexadecenoyl-[acp]  (cytosol)
   Genes: CP012938_1_2779 or CP012938_1_3602 or CP012938_1_3805 or CP012938_1_4413

15. Hexadecanoyl-[acyl-carrier protein]:malonyl-CoA C-acyltransferase(decarboxylating, oxoacyl- and enoyl-reducing) (rxn05328_c0), EC 2.3.1.85, 2.3.1.86
   H+ + NADH + (2E)-Hexadecenoyl-[acp] -> NAD + hexadecanoyl-acp  (cytosol)
   Genes: CP012938_1_1616 or CP012938_1_2779 or CP012938_1_3602 or CP012938_1_3805

16. trans hexadecenoyl-[acp] reductase (rxn08392_c0), EC 1.3.1.9
   H+ + NADH + (2E)-Hexadecenoyl-[acp] -> NAD + Palmitoyl-ACP  (cytosol)
   Genes: CP012938_1_1616

17. 3-oxoacyl-[acyl-carrier-protein] synthase (n-C18:0) (rxn08001_c0), EC 2.3.1.179, 2.3.1.41
   H+ + Malonyl-acyl-carrierprotein- + Palmitoyl-ACP -> CO2 + ACP + 3-Oxooctadecanoyl-[acyl-carrier protein]  (cytosol)
   Genes: CP012938_1_3429 or CP012938_1_4008

18. 3-oxoacyl-[acyl-carrier-protein] reductase (n-C18:0) (rxn07992_c0), EC 1.1.1.100
   H+ + NADPH + 3-Oxooctadecanoyl-[acyl-carrier protein] <-> NADP + R-3-Hydroxyoctadecanoyl-acyl-carrierprotein-  (cytosol)
   Genes: CP012938_1_4009

19. 3-hydroxyacyl-[acyl-carrier-protein] dehydratase (n-C18:0) (rxn07979_c0), EC 4.2.1.59
   R-3-Hydroxyoctadecanoyl-acyl-carrierprotein- -> H2O + trans-octadec-2-enoyl-[acyl-carrier protein]  (cytosol)
   Genes: CP012938_1_4413

20. (3R)-3-Hydroxybutanoyl-[acyl-carrier-protein] hydro-lyase (rxn05334_c0), EC 2.3.1.85, 2.3.1.86
   (R)-3-Hydroxyoctanoyl-[acyl-carrier protein] -> H2O + (2E)-Octenoyl-[acp]  (cytosol)
   Genes: CP012938_1_2779 or CP012938_1_3602 or CP012938_1_3805 or CP012938_1_4413

21. Octanoyl-[acyl-carrier protein]:malonyl-CoA C-acyltransferase(decarboxylating, oxoacyl- and enoyl-reducing) (rxn05325_c0), EC 2.3.1.85, 2.3.1.86
   H+ + NADH + (2E)-Octenoyl-[acp] -> NAD + Octanoyl-ACP  (cytosol)
   Genes: CP012938_1_1616 or CP012938_1_2779 or CP012938_1_3602 or CP012938_1_3805

22. Octanoyl-[acyl-carrier protein]:malonyl-[acyl-carrier-protein] C-acyltransferase (decarboxylating) (rxn05343_c0), EC 2.3.1.85, 2.3.1.86
   H+ + Octanoyl-ACP + Malonyl-acyl-carrierprotein- -> CO2 + 3-oxodecanoyl-acp + ACP  (cytosol)
   Genes: CP012938_1_2779 or CP012938_1_3429 or CP012938_1_3602 or CP012938_1_3805 or CP012938_1_3885 or CP012938_1_4008 or CP012938_1_536

23. (3R)-3-Hydroxydecanoyl-[acyl-carrier-protein]:NADP+ oxidoreductase (rxn05338_c0), EC 2.3.1.85, 2.3.1.86
   H+ + NADPH + 3-oxodecanoyl-acp -> NADP + (R)-3-Hydroxydecanoyl-[acyl-carrier protein]  (cytosol)
   Genes: CP012938_1_2779 or CP012938_1_3602 or CP012938_1_3805 or CP012938_1_4009

24. (3R)-3-Hydroxybutanoyl-[acyl-carrier-protein] hydro-lyase (rxn05333_c0), EC 2.3.1.85, 2.3.1.86
   (R)-3-Hydroxydecanoyl-[acyl-carrier protein] <-> H2O + (2E)-Decenoyl-[acp]  (cytosol)
   Genes: CP012938_1_2779 or CP012938_1_3602 or CP012938_1_3805 or CP012938_1_4413

25. Decanoyl-[acyl-carrier protein]:malonyl-CoA C-acyltransferase(decarboxylating, oxoacyl- and enoyl-reducing) (rxn05327_c0), EC 2.3.1.85, 2.3.1.86
   H+ + NADH + (2E)-Decenoyl-[acp] -> NAD + Decanoyl-ACP  (cytosol)
   Genes: CP012938_1_1616 or CP012938_1_2779 or CP012938_1_3602 or CP012938_1_3805

26. Decanoyl-[acyl-carrier protein]:malonyl-[acyl-carrier-protein] C-acyltransferase (decarboxylating) (rxn05348_c0), EC 2.3.1.85, 2.3.1.86
   H+ + Decanoyl-ACP + Malonyl-acyl-carrierprotein- -> CO2 + 3-oxododecanoyl-acp + ACP  (cytosol)
   Genes: CP012938_1_2779 or CP012938_1_3429 or CP012938_1_3602 or CP012938_1_3805 or CP012938_1_3885 or CP012938_1_4008 or CP012938_1_536

27. (3R)-3-Hydroxydodecanoyl-[acyl-carrier-protein]:NADP+ oxidoreductase (rxn05340_c0), EC 2.3.1.85, 2.3.1.86
   NADP + D-3-Hydroxydodecanoyl-[acp] <-> H+ + NADPH + 3-oxododecanoyl-acp  (cytosol)
   Genes: CP012938_1_2779 or CP012938_1_3602 or CP012938_1_3805 or CP012938_1_4009

28. fatty-acyl-ACP hydrolase (rxn08433_c0), EC 3.1.2.14
   H2O + Decanoyl-ACP -> H+ + ACP + Decanoate  (cytosol)

29. fatty-acyl-ACP hydrolase (rxn08438_c0), EC 3.1.2.14
   H2O + Octanoyl-ACP -> H+ + ACP + octanoate  (cytosol)

30. (3R)-3-Hydroxypalmitoyl-[acyl-carrier-protein] hydro-lyase (rxn05335_c0), EC 2.3.1.85, 2.3.1.86
   HMA <-> H2O + (2E)-Tetradecenoyl-[acp]  (cytosol)
   Genes: CP012938_1_2779 or CP012938_1_3602 or CP012938_1_3805 or CP012938_1_4413

31. Tetradecanoyl-[acyl-carrier protein]:malonyl-CoA C-acyltransferase(decarboxylating, oxoacyl- and enoyl-reducing) (rxn05323_c0), EC 2.3.1.85, 2.3.1.86
   H+ + NADH + (2E)-Tetradecenoyl-[acp] -> NAD + Myristoyl-ACP  (cytosol)
   Genes: CP012938_1_1616 or CP012938_1_2779 or CP012938_1_3602 or CP012938_1_3805

32. Tetradecanoyl-[acyl-carrier protein]:malonyl-[acyl-carrier-protein] C-acyltransferase (decarboxylating) (rxn05344_c0), EC 2.3.1.85, 2.3.1.86
   H+ + Myristoyl-ACP + Malonyl-acyl-carrierprotein- -> CO2 + 3-oxohexadecanoyl-acp + ACP  (cytosol)
   Genes: CP012938_1_2779 or CP012938_1_3429 or CP012938_1_3602 or CP012938_1_3805 or CP012938_1_3885 or CP012938_1_4008 or CP012938_1_536

33. (3R)-3-Hydroxypalmitoyl-[acyl-carrier-protein]:NADP+ oxidoreductase (rxn05336_c0), EC 2.3.1.85, 2.3.1.86
   NADP + R-3-hydroxypalmitoyl-acyl-carrierprotein- <-> H+ + NADPH + 3-oxohexadecanoyl-acp  (cytosol)
   Genes: CP012938_1_2779 or CP012938_1_3602 or CP012938_1_3805 or CP012938_1_4009

34. fatty-acyl-ACP hydrolase (rxn08434_c0), EC 3.1.2.14
   H2O + Myristoyl-ACP -> H+ + ACP + Myristic acid  (cytosol)

35. (3R)-3-Hydroxybutanoyl-[acyl-carrier protein]:NADP+ oxidoreductase (rxn05339_c0), EC 2.3.1.85, 2.3.1.86
   NADP + (R)-3-Hydroxybutanoyl-[acyl-carrier protein] <-> H+ + NADPH + Acetoacetyl-ACP  (cytosol)
   Genes: CP012938_1_2779 or CP012938_1_3602 or CP012938_1_3805 or CP012938_1_4009

36. Acyl-[acyl-carrier-protein]:malonyl-[acyl-carrier-protein] C-acyltransferase (decarboxylating) (rxn05347_c0), EC 2.3.1.85, 2.3.1.86
   H+ + Malonyl-acyl-carrierprotein- + Acetyl-ACP -> CO2 + Acetoacetyl-ACP + ACP  (cytosol)
   Genes: CP012938_1_2779 or CP012938_1_3429 or CP012938_1_3602 or CP012938_1_3805 or CP012938_1_3885 or CP012938_1_4008 or CP012938_1_536

37. 4-methyl-3-oxo-hexanoyl-ACP:NADP+ oxidoreductase (rxn05360_c0), EC 1.1.1.100
   H+ + NADPH + 4-methyl-3-oxo-hexanoyl-ACP <-> NADP + 4-methyl-3-hydroxy-hexanoyl-ACP  (cytosol)
   Genes: CP012938_1_4009

38. 6-methyl-3-oxo-octanoyl-ACP:NADP+ oxidoreductase (rxn05364_c0), EC 1.1.1.100
   H+ + NADPH + 6-methyl-3-oxo-octanoyl-ACP <-> NADP + 6-methyl-3-hydroxy-octanoyl-ACP  (cytosol)
   Genes: CP012938_1_4009

39. 8-methyl-3-oxo-decanoyl-ACP:NADP+ oxidoreductase (rxn05368_c0), EC 1.1.1.100
   H+ + NADPH + 8-methyl-3-oxo-decanoyl-ACP <-> NADP + 8-methyl-3-hydroxy-decanoyl-ACP  (cytosol)
   Genes: CP012938_1_4009

40. 10-methyl-3-oxo-dodecanoyl-ACP:NADP+ oxidoreductase (rxn05372_c0), EC 1.1.1.100
   H+ + NADPH + 10-methyl-3-oxo-dodecanoyl-ACP <-> NADP + 10-methyl-3-hydroxy-dodecanoyl-ACP  (cytosol)
   Genes: CP012938_1_4009

41. 12-methyl-3-oxo-tetra-decanoyl-ACP:NADP+ oxidoreductase (rxn05376_c0), EC 1.1.1.100
   H+ + NADPH + 12-methyl-3-oxo-tetra-decanoyl-ACP <-> NADP + 12-methyl-3-hydroxy-tetra-decanoyl-ACP  (cytosol)
   Genes: CP012938_1_4009

42. 14-methyl-3-oxo-hexa-decanoyl-ACP:NADP+ oxidoreductase (rxn05380_c0), EC 1.1.1.100
   H+ + NADPH + 14-methyl-3-oxo-hexa-decanoyl-ACP <-> NADP + 14-methyl-3-hydroxy-hexa-decanoyl-ACP  (cytosol)
   Genes: CP012938_1_4009

43. 5-methyl-3-oxo-hexanoyl-ACP:NADP+ oxidoreductase (rxn05385_c0), EC 1.1.1.100
   H+ + NADPH + 5-methyl-3-oxo-hexanoyl-ACP <-> NADP + 5-methyl-3-hydroxy-hexanoyl-ACP  (cytosol)
   Genes: CP012938_1_4009

44. 7-methyl-3-oxo-octanoyl-ACP:NADP+ oxidoreductase (rxn05389_c0), EC 1.1.1.100
   H+ + NADPH + 7-methyl-3-oxo-octanoyl-ACP <-> NADP + 7-methyl-3-hydroxy-octanoyl-ACP  (cytosol)
   Genes: CP012938_1_4009

45. 9-methyl-3-oxo-decanoyl-ACP:NADP+ oxidoreductase (rxn05393_c0), EC 1.1.1.100
   H+ + NADPH + 9-methyl-3-oxo-decanoyl-ACP <-> NADP + 9-methyl-3-hydroxy-decanoyl-ACP  (cytosol)
   Genes: CP012938_1_4009

46. 11-methyl-3-oxo-dodecanoyl-ACP:NADP+ oxidoreductase (rxn05397_c0), EC 1.1.1.100
   H+ + NADPH + 11-methyl-3-oxo-dodecanoyl-ACP <-> NADP + 11-methyl-3-hydroxy-dodecanoyl-ACP  (cytosol)
   Genes: CP012938_1_4009

47. 13-methyl-3-oxo-tetra-decanoyl-ACP:NADP+ oxidoreductase (rxn05401_c0), EC 1.1.1.100
   H+ + NADPH + 13-methyl-3-oxo-tetra-decanoyl-ACP <-> NADP + 13-methyl-3-hydroxy-tetra-decanoyl-ACP  (cytosol)
   Genes: CP012938_1_4009

48. 15-methyl-3-oxo-hexa-decanoyl-ACP:NADP+ oxidoreductase (rxn05405_c0), EC 1.1.1.100
   H+ + NADPH + 15-methyl-3-oxo-hexa-decanoyl-ACP <-> NADP + 15-methyl-3-hydroxy-hexa-decanoyl-ACP  (cytosol)
   Genes: CP012938_1_4009

49. 4-methyl-3-oxo-pentanoyl-ACP:NADP+ oxidoreductase (rxn05410_c0), EC 1.1.1.100
   H+ + NADPH + 4-methyl-3-oxo-pentanoyl-ACP <-> NADP + 4-methyl-3-hydroxy-pentanoyl-ACP  (cytosol)
   Genes: CP012938_1_4009

50. 6-methyl-3-oxo-heptanoyl-ACP:NADP+ oxidoreductase (rxn05414_c0), EC 1.1.1.100
   H+ + NADPH + 6-methyl-3-oxo-heptanoyl-ACP <-> NADP + 6-methyl-3-hydroxy-heptanoyl-ACP  (cytosol)
   Genes: CP012938_1_4009

51. 8-methyl-3-oxo-nonanoyl-ACP:NADP+ oxidoreductase (rxn05418_c0), EC 1.1.1.100
   H+ + NADPH + 8-methyl-3-oxo-nonanoyl-ACP <-> NADP + 8-methyl-3-hydroxy-nonanoyl-ACP  (cytosol)
   Genes: CP012938_1_4009

52. 10-methyl-3-oxo-undecanoyl-ACP:NADP+ oxidoreductase (rxn05422_c0), EC 1.1.1.100
   H+ + NADPH + 10-methyl-3-oxo-undecanoyl-ACP <-> NADP + 10-methyl-3-hydroxy-undecanoyl-ACP  (cytosol)
   Genes: CP012938_1_4009

53. 12-methyl-3-oxo-tridecanoyl-ACP:NADP+ oxidoreductase (rxn05426_c0), EC 1.1.1.100
   H+ + NADPH + 12-methyl-3-oxo-tridecanoyl-ACP <-> NADP + 12-methyl-3-hydroxy-tridecanoyl-ACP  (cytosol)
   Genes: CP012938_1_4009

54. 14-methyl-3-oxo-pentadecanoyl-ACP:NADP+ oxidoreductase (rxn05430_c0), EC 1.1.1.100
   H+ + NADPH + 14-methyl-3-oxo-pentadecanoyl-ACP <-> NADP + 14-methyl-3-hydroxy-pentadecanoyl-ACP  (cytosol)
   Genes: CP012938_1_4009

55. 3-Hydroxyoctodecanoyl-ACP:NADP+ oxidoreductase (rxn05461_c0), EC 1.1.1.100
   H+ + NADPH + 3-Oxooctodecanoyl-ACP <-> NADP + 3-Hydroxyoctodecanoyl-ACP  (cytosol)
   Genes: CP012938_1_4009

56. acyl-[acyl-carrier-protein]:NAD+ oxidoreductase (rxn05994_c0), EC 1.3.1.9
   H+ + NADH + trans-2,3-Dehydroacyl-[acyl-carrier protein] -> NAD + Acyl-[acyl-carrier protein]  (cytosol)
   Genes: CP012938_1_1616

57. (3R)-3-Hydroxypalmitoyl-[acyl-carrier protein] hydro-lyase (rxn06698_c0), EC 4.2.1.59
   R-3-hydroxypalmitoyl-acyl-carrierprotein- <-> H2O + 2-Hexadecenoyl-[acyl-carrier protein]  (cytosol)
   Genes: CP012938_1_4413

58. rxn07579 (rxn07579_c0), EC 1.3.1.9
   H+ + NADH + (2E)-Octadecenoyl-[acp] -> NAD + Stearoyl-[acyl-carrier protein]  (cytosol)
   Genes: CP012938_1_1616

59. RXN-9548 (rxn34724_c0), EC 3.1.2.14
   H2O + Stearoyl-[acyl-carrier protein] -> H+ + ACP + ocdca  (cytosol)

60. 3-oxoacyl-[acyl-carrier-protein] synthase (n-C12:1) (rxn07997_c0), EC 2.3.1.179, 2.3.1.41
   H+ + Malonyl-acyl-carrierprotein- + cis-dec-3-enoyl-[acyl-carrier protein] -> CO2 + ACP + 3-oxo-cis-dodec-5-enoyl-[acyl-carrier protein]  (cytosol)
   Genes: CP012938_1_3429 or CP012938_1_4008

61. 3-oxoacyl-[acyl-carrier-protein] reductase (n-C12:1) (rxn07987_c0), EC 1.1.1.100
   H+ + NADPH + 3-oxo-cis-dodec-5-enoyl-[acyl-carrier protein] <-> NADP + (R)-3-hydroxy-cis-dodec-5-enoyl-[acyl-carrier protein]  (cytosol)
   Genes: CP012938_1_4009

62. 3-hydroxyacyl-[acyl-carrier-protein] dehydratase (n-C12:1) (rxn07976_c0), EC 4.2.1.59
   (R)-3-hydroxy-cis-dodec-5-enoyl-[acyl-carrier protein] -> H2O + trans-3-cis-5-dodecenoyl-[acyl-carrier protein]  (cytosol)
   Genes: CP012938_1_4413

63. enoyl-[acyl-carrier-protein] reductase (NADH) (n-C12:1) (rxn08386_c0), EC 1.3.1.9
   H+ + NADH + trans-3-cis-5-dodecenoyl-[acyl-carrier protein] <-> NAD + cis-dodec-5-enoyl-[acyl-carrier protein]  (cytosol)
   Genes: CP012938_1_1616

64. 3-oxoacyl-[acyl-carrier-protein] synthase (n-C14:1) (rxn07998_c0), EC 2.3.1.179, 2.3.1.41
   H+ + Malonyl-acyl-carrierprotein- + cis-dodec-5-enoyl-[acyl-carrier protein] -> CO2 + ACP + 3-oxo-cis-myristol-7-eoyl-[acyl-carrier protein]  (cytosol)
   Genes: CP012938_1_3429 or CP012938_1_4008

65. 3-oxoacyl-[acyl-carrier-protein] reductase (n-C14:1) (rxn07989_c0), EC 1.1.1.100
   H+ + NADPH + 3-oxo-cis-myristol-7-eoyl-[acyl-carrier protein] <-> NADP + (R)-3-hydroxy-cis-myristol-7-eoyl-[acyl-carrier protein]  (cytosol)
   Genes: CP012938_1_4009

66. 3-hydroxyacyl-[acyl-carrier-protein] dehydratase (n-C14:1) (rxn07977_c0), EC 4.2.1.59
   (R)-3-hydroxy-cis-myristol-7-eoyl-[acyl-carrier protein] -> H2O + trans-3-cis-7-myristoleoyl-[acyl-carrier protein]  (cytosol)
   Genes: CP012938_1_4413

67. enoyl-[acyl-carrier-protein] reductase (NADH) (n-C14:1) (rxn08390_c0), EC 1.3.1.9
   H+ + NADH + trans-3-cis-7-myristoleoyl-[acyl-carrier protein] <-> NAD + Tetradecenoyl-ACP  (cytosol)
   Genes: CP012938_1_1616

68. 3-oxoacyl-[acyl-carrier-protein] synthase (n-C16:1) (rxn08000_c0), EC 2.3.1.179, 2.3.1.41
   H+ + Malonyl-acyl-carrierprotein- + Tetradecenoyl-ACP -> CO2 + ACP + 3-oxo-cis-palm-9-eoyl-[acyl-carrier protein]  (cytosol)
   Genes: CP012938_1_3429 or CP012938_1_4008

69. 3-oxoacyl-[acyl-carrier-protein] reductase (n-C16:1) (rxn07991_c0), EC 1.1.1.100
   H+ + NADPH + 3-oxo-cis-palm-9-eoyl-[acyl-carrier protein] <-> NADP + (R)-3-hydroxy-cis-palm-9-eoyl-[acyl-carrier protein]  (cytosol)
   Genes: CP012938_1_4009

70. 3-hydroxyacyl-[acyl-carrier-protein] dehydratase (n-C16:1) (rxn07978_c0), EC 4.2.1.59
   (R)-3-hydroxy-cis-palm-9-eoyl-[acyl-carrier protein] -> H2O + trans-3-cis-9-palmitoleoyl-[acyl-carrier protein]  (cytosol)
   Genes: CP012938_1_4413

71. enoyl-[acyl-carrier-protein] reductase (NADH) (n-C16:1) (rxn08394_c0), EC 1.3.1.9
   H+ + NADH + trans-3-cis-9-palmitoleoyl-[acyl-carrier protein] <-> NAD + Hexadecenoyl-ACP  (cytosol)
   Genes: CP012938_1_1616

72. 3-oxoacyl-[acyl-carrier-protein] synthase (n-C18:1) (rxn08002_c0), EC 2.3.1.179, 2.3.1.41
   H+ + Malonyl-acyl-carrierprotein- + Hexadecenoyl-ACP -> CO2 + ACP + 3-oxo-cis-vacc-11-enoyl-[acyl-carrier protein]  (cytosol)
   Genes: CP012938_1_3429 or CP012938_1_4008

73. 3-oxoacyl-[acyl-carrier-protein] reductase (n-C18:1) (rxn07993_c0), EC 1.1.1.100
   H+ + NADPH + 3-oxo-cis-vacc-11-enoyl-[acyl-carrier protein] <-> NADP + (R)-3-hydroxy-cis-vacc-11-enoyl-[acyl-carrier protein]  (cytosol)
   Genes: CP012938_1_4009

74. 3-hydroxyacyl-[acyl-carrier-protein] dehydratase (n-C18:1) (rxn07980_c0), EC 4.2.1.59
   (R)-3-hydroxy-cis-vacc-11-enoyl-[acyl-carrier protein] -> H2O + trans-3-cis-11-vacceoyl-[acyl-carrier protein]  (cytosol)
   Genes: CP012938_1_4413

75. enoyl-[acyl-carrier-protein] reductase (NADH) (n-C18:1) (rxn08398_c0), EC 1.3.1.9
   H+ + NADH + trans-3-cis-11-vacceoyl-[acyl-carrier protein] <-> NAD + Octadecenoyl-ACP  (cytosol)
   Genes: CP012938_1_1616

76. fatty-acyl-ACP hydrolase (rxn09456_c0), EC 3.1.2.14
   H2O + Octadecanoyl-ACP -> H+ + ACP + ocdca  (cytosol)

77. b-ketoacyl synthetase (Iso-C14:0) (rxn13667_c0), EC 2.3.1.179, 2.3.1.41
   12 H+ + 8 NADPH + 4 Malonyl-acyl-carrierprotein- + Iso-C6:0 ACP -> 4 CO2 + 4 H2O + 8 NADP + 4 ACP + Iso-C14:0 ACP  (cytosol)
   Genes: CP012938_1_3429 or CP012938_1_4008

78. b-ketoacyl synthetase (Iso-C15:0) (rxn13668_c0), EC 2.3.1.179, 2.3.1.41
   12 H+ + 8 NADPH + 4 Malonyl-acyl-carrierprotein- + Iso-C7:0 ACP -> 4 CO2 + 4 H2O + 8 NADP + 4 ACP + iso-C15:0 ACP  (cytosol)
   Genes: CP012938_1_3429 or CP012938_1_4008

79. b-ketoacyl synthetase (C15:0) (rxn13669_c0), EC 2.3.1.179, 2.3.1.41
   15 H+ + 10 NADPH + 5 Malonyl-acyl-carrierprotein- + Fatty Acid (n-C5:0 ACP) -> 5 CO2 + 5 H2O + 10 NADP + 5 ACP + pentadecanoyl-ACP (n-C15:0ACP)  (cytosol)
   Genes: CP012938_1_3429 or CP012938_1_4008

80. b-ketoacyl synthetase (Iso-C16:0) (rxn13671_c0), EC 2.3.1.179, 2.3.1.41
   15 H+ + 10 NADPH + 5 Malonyl-acyl-carrierprotein- + Iso-C6:0 ACP -> 5 CO2 + 5 H2O + 10 NADP + 5 ACP + Iso-C16:0 ACP  (cytosol)
   Genes: CP012938_1_3429 or CP012938_1_4008

81. b-ketoacyl synthetase (C17:0) (rxn13673_c0), EC 2.3.1.179, 2.3.1.41
   18 H+ + 12 NADPH + 6 Malonyl-acyl-carrierprotein- + Fatty Acid (n-C5:0 ACP) -> 6 CO2 + 6 H2O + 12 NADP + 6 ACP + heptadecanoyl-ACP (n-C17:0ACP)  (cytosol)
   Genes: CP012938_1_3429 or CP012938_1_4008

Genes: CP012938_1_1616, CP012938_1_2779, CP012938_1_3602, CP012938_1_3805, CP012938_1_4413, CP012938_1_4009, CP012938_1_3429, CP012938_1_3885, CP012938_1_4008, CP012938_1_536, CP012938_1_2614, CP012938_1_521